Nicotinate and nicotinamide metabolism - Halomonas sp. M1
KEGG pathway hamz00760
Organism: Halomonas sp. M1 (Prokaryotes > Bacteria > other Gammaproteobacteria > Halomonas)
Derived from the reference map by orthology, which does not show that the pathway is active here.
Only part of this genome's gene assignments is listed here.
Class: Metabolism > Metabolism of cofactors and vitamins

[NAD biosynthesis, aspartate => quinolinate => NAD (module M00115, partly present)]
(1) L-Aspartate => Iminoaspartate. L-Aspartate + Oxygen <=> Iminoaspartate + Hydrogen peroxide (R00481, EC 1.4.3.16). Catalysed by L-aspartate oxidase: nadB (P8S55_16925).
(2) Iminoaspartate => Quinolinate. Quinolinate + 2 H2O + Orthophosphate <=> Iminoaspartate + Glycerone phosphate (R04292, EC 2.5.1.72). Catalysed by quinolinate synthase: nadA (P8S55_07800).
(3) Quinolinate => Nicotinate D-ribonucleotide. Nicotinate D-ribonucleotide + Diphosphate + CO2 <=> Quinolinate + 5-Phospho-alpha-D-ribose 1-diphosphate (R03348, EC 2.4.2.19). Catalysed by nicotinate-nucleotide pyrophosphorylase (carboxylating): nadC (P8S55_07750).
(4) Nicotinate D-ribonucleotide <=> Deamino-NAD+. ATP + Nicotinate D-ribonucleotide <=> Diphosphate + Deamino-NAD+ (R03005, EC 2.7.7.18). Catalysed by nicotinate-nucleotide adenylyltransferase: nadD (P8S55_00755).
(5) Deamino-NAD+ => NAD+. Reaction R00189 or R00257.

[Further reactions]
  Nicotinate D-ribonucleotide => Nicotinate D-ribonucleoside. Nicotinate D-ribonucleotide + H2O <=> Nicotinate D-ribonucleoside + Orthophosphate (R03346, EC 3.1.3.5). Catalysed by 5'/3'-nucleotidase: surE (P8S55_15440).
  Nicotinate D-ribonucleoside <=> Nicotinate. Nicotinate D-ribonucleoside + Orthophosphate <=> Nicotinate + alpha-D-Ribose 1-phosphate + H+ (R02295, EC 2.4.2.1). Catalysed by purine-nucleoside phosphorylase: deoD (P8S55_06815).
  Deamino-NAD+ => Nicotinate D-ribonucleotide. Deamino-NAD+ + H2O <=> AMP + Nicotinate D-ribonucleotide (R03004, EC 3.6.1.22, 3.6.1.9). Catalysed by NAD+ diphosphatase: nudC (P8S55_01825); nucleoside triphosphate diphosphatase: mazG (P8S55_03550).
  NAD+ => Nicotinamide D-ribonucleotide. NAD+ + H2O <=> AMP + Nicotinamide D-ribonucleotide (R00103, EC 3.6.1.22, 3.6.1.9). Catalysed by NAD+ diphosphatase: nudC; nucleoside triphosphate diphosphatase: mazG.
  Nicotinamide D-ribonucleotide <=> NAD+. ATP + Nicotinamide D-ribonucleotide <=> Diphosphate + NAD+ (R00137, EC 2.7.7.18). Catalysed by nicotinate-nucleotide adenylyltransferase: nadD.
  NAD+ <=> NADP+. NADPH + NAD+ <=> NADP+ + NADH (R00112, EC 1.6.1.1). Catalysed by NAD(P) transhydrogenase: sthA (P8S55_00895).
  Nicotinamide D-ribonucleotide => Nicotinamide-beta-riboside. Nicotinamide D-ribonucleotide + H2O <=> Nicotinamide-beta-riboside + Orthophosphate (R02323, EC 3.1.3.5). Catalysed by 5'/3'-nucleotidase: surE.
  Nicotinamide-beta-riboside <=> Nicotinamide. Nicotinamide-beta-riboside + Orthophosphate <=> Nicotinamide + alpha-D-Ribose 1-phosphate (R02294, EC 2.4.2.1). Catalysed by purine-nucleoside phosphorylase: deoD.
